Naive_SpecificModel_matlab (HelikarLab/COMO): Beta-Alanine metabolism
Organism: Homo sapiens
5 reactions and 7 genes.

reaction | equation | compartment | EC | gene rule | PMID
HMR_4078 | H2O + Oxygen + Spermine → Beta-Aminopropion Aldehyde + Hydrogen Peroxide + Spermidine | cytoplasm | 1.5.3.17 | - | -
Beta-Aminopropion aldehyde NAD+ oxidoreductase | Beta-Aminopropion Aldehyde + H2O + NAD+ → Beta-Alanine + 2 H+ + NADH | cytoplasm | 1.2.1.36 | ALDH1A2 or ALDH7A1 or ALDH1A1 or ALDH3A2 or ALDH9A1 | -
Aldehyde Dehydrogenase (NAD+) | Beta-Aminopropion Aldehyde + H2O + NADP+ → Beta-Alanine + 2 H+ + NADPH | cytoplasm | 1.2.1.3 | ALDH3A2 or ALDH2 or ALDH1B1 or ALDH9A1 or ALDH7A1 | -
Spermidine:(acceptor) oxidoreductase | H2O + Oxygen + Spermidine → Trimethylenediaminium + 4-Aminobutanal + Hydrogen Peroxide | cytoplasm | 1.5.99.6 | - | -
Aminobutyraldehyde dehydrogenase | 4-Aminobutanal + H2O + NAD+ → 4-Aminobutanoate + 2 H+ + NADH | cytoplasm | 1.2.1.19 | ALDH9A1 | -